# Tyrosine metabolism - Roseateles sp. L2-2
KEGG pathway rog00350
Organism: Roseateles sp. L2-2 (Prokaryotes > Bacteria > Betaproteobacteria > Roseateles)
Genes are placed on KEGG's reference pathway by orthology. The organism may not use every step.
Only part of this genome's gene assignments is listed here.
Class: Metabolism > Amino acid metabolism

Tyrosine degradation, tyrosine => homogentisate (module M00044, partly present):
(1) L-Tyrosine => 3-(4-Hydroxyphenyl)pyruvate. Reaction R00734 or R00729.
(2) 3-(4-Hydroxyphenyl)pyruvate => Homogentisate. Reaction R02521.
(3) Homogentisate => 4-Maleylacetoacetate. Homogentisate + Oxygen <=> 4-Maleylacetoacetate (R02519, EC 1.13.11.5). Catalysed by homogentisate 1,2-dioxygenase: hmgA (ACQZ13_22525).
(4) 4-Maleylacetoacetate <=> 4-Fumarylacetoacetate (R03181, EC 5.2.1.2). Catalysed by maleylacetoacetate isomerase: maiA (ACQZ13_22640).
(5) 4-Fumarylacetoacetate => Acetoacetate + Fumarate. Acetoacetate + Fumarate <=> 4-Fumarylacetoacetate + H2O (R01364, EC 3.7.1.2). Catalysed by fumarylacetoacetase: fahA (ACQZ13_22530).

Further reactions:
* 2,4-Dihydroxyhept-2-enedioate => Succinate semialdehyde. Succinate semialdehyde + Pyruvate <=> 2,4-Dihydroxyhept-2-enedioate (R01647, EC 4.1.2.52). Catalysed by 4-hydroxy-2-oxoheptanedioate aldolase: hpaI (ACQZ13_06250).
